Pathway: Biosynthesis of amino acids - Actinomyces naeslundii
KEGG pathway ane01230
Organism: Actinomyces naeslundii (Prokaryotes > Bacteria > Actinomycetota > Actinomyces)
Derived from the reference map by orthology, which does not show that the pathway is active here.
Class: Pathway map

## Valine/isoleucine biosynthesis, pyruvate => valine / 2-oxobutanoate => isoleucine (module M00019, complete in this genome)
1) Pyruvate => (S)-2-Acetolactate. (S)-2-Acetolactate + CO2 <=> 2 Pyruvate (R00226, EC 2.2.1.6). Catalysed by acetolactate synthase I/II/III large subunit: ATCC27039_04440; acetolactate synthase I/III small subunit: ilvH (ATCC27039_04450).
2) (S)-2-Acetolactate <=> 3-Hydroxy-3-methyl-2-oxobutanoic acid (R05071, EC 1.1.1.86). Catalysed by ketol-acid reductoisomerase: ilvC (ATCC27039_04460).
3) 3-Hydroxy-3-methyl-2-oxobutanoic acid => (R)-2,3-Dihydroxy-3-methylbutanoate. (R)-2,3-Dihydroxy-3-methylbutanoate + NADP+ <=> 3-Hydroxy-3-methyl-2-oxobutanoic acid + NADPH + H+ (R04440, EC 1.1.1.86). Catalysed by ketol-acid reductoisomerase: ilvC.
Alternative to steps 2-3: (S)-2-Acetolactate => (R)-2,3-Dihydroxy-3-methylbutanoate. (R)-2,3-Dihydroxy-3-methylbutanoate + NADP+ <=> (S)-2-Acetolactate + NADPH + H+ (R04439, EC 1.1.1.86). Catalysed by ketol-acid reductoisomerase: ilvC.
4) (R)-2,3-Dihydroxy-3-methylbutanoate => 3-Methyl-2-oxobutanoic acid. (R)-2,3-Dihydroxy-3-methylbutanoate <=> 3-Methyl-2-oxobutanoic acid + H2O (R04441, EC 4.2.1.9). Catalysed by dihydroxy-acid dehydratase: ilvD (ATCC27039_27110).
5) 3-Methyl-2-oxobutanoic acid <=> L-Valine. L-Valine + 2-Oxoglutarate <=> 3-Methyl-2-oxobutanoic acid + L-Glutamate (R01214, EC 2.6.1.42). Catalysed by branched-chain amino acid aminotransferase: ilvE (ATCC27039_04520).
6) New starting compound: 2-Oxobutanoate => (S)-2-Aceto-2-hydroxybutanoate. Pyruvate + 2-Oxobutanoate <=> (S)-2-Aceto-2-hydroxybutanoate + CO2 (R08648, EC 2.2.1.6). Catalysed by acetolactate synthase I/II/III large subunit: ATCC27039_04440; acetolactate synthase I/III small subunit: ilvH.
7) (S)-2-Aceto-2-hydroxybutanoate <=> (R)-3-Hydroxy-3-methyl-2-oxopentanoate (R05069, EC 1.1.1.86). Catalysed by ketol-acid reductoisomerase: ilvC.
8) (R)-3-Hydroxy-3-methyl-2-oxopentanoate => (R)-2,3-Dihydroxy-3-methylpentanoate. (R)-2,3-Dihydroxy-3-methylpentanoate + NADP+ <=> (R)-3-Hydroxy-3-methyl-2-oxopentanoate + NADPH + H+ (R05068, EC 1.1.1.86). Catalysed by ketol-acid reductoisomerase: ilvC.
9) (R)-2,3-Dihydroxy-3-methylpentanoate => (S)-3-Methyl-2-oxopentanoic acid. (R)-2,3-Dihydroxy-3-methylpentanoate <=> (S)-3-Methyl-2-oxopentanoic acid + H2O (R05070, EC 4.2.1.9). Catalysed by dihydroxy-acid dehydratase: ilvD.
10) (S)-3-Methyl-2-oxopentanoic acid <=> L-Isoleucine. L-Isoleucine + 2-Oxoglutarate <=> (S)-3-Methyl-2-oxopentanoic acid + L-Glutamate (R02199, EC 2.6.1.42). Catalysed by branched-chain amino acid aminotransferase: ilvE.

## Methionine biosynthesis, aspartate => homoserine => methionine (module M00017, complete in this genome)
1) L-Aspartate => 4-Phospho-L-aspartate. ATP + L-Aspartate <=> ADP + 4-Phospho-L-aspartate (R00480, EC 2.7.2.4). Catalysed by aspartate kinase: ATCC27039_20770.
2) 4-Phospho-L-aspartate => L-Aspartate 4-semialdehyde. L-Aspartate 4-semialdehyde + Orthophosphate + NADP+ <=> 4-Phospho-L-aspartate + NADPH + H+ (R02291, EC 1.2.1.11). Catalysed by aspartate-semialdehyde dehydrogenase: asd (ATCC27039_20760).
3) L-Aspartate 4-semialdehyde => L-Homoserine. L-Homoserine + NAD+ <=> L-Aspartate 4-semialdehyde + NADH + H+ (R01773, EC 1.1.1.3). Catalysed by homoserine dehydrogenase: thrA (ATCC27039_15230). Alternatively: L-Homoserine + NADP+ <=> L-Aspartate 4-semialdehyde + NADPH + H+ (R01775, EC 1.1.1.3). Catalysed by homoserine dehydrogenase: thrA.
4) L-Homoserine => O-Succinyl-L-homoserine. Succinyl-CoA + L-Homoserine <=> CoA + O-Succinyl-L-homoserine (R01777, EC 2.3.1.46). Catalysed by homoserine O-acetyltransferase/O-succinyltransferase: metX (ATCC27039_00560).
5) O-Succinyl-L-homoserine => L-Cystathionine. O-Succinyl-L-homoserine + L-Cysteine <=> L-Cystathionine + Succinate (R03260, EC 2.5.1.48). Catalysed by cystathionine gamma-synthase: metB (ATCC27039_22420).
6) From the product of step 3: L-Homoserine => O-Phospho-L-homoserine. ATP + L-Homoserine <=> ADP + O-Phospho-L-homoserine (R01771, EC 2.7.1.39). Catalysed by homoserine kinase: thrB (ATCC27039_15220).
7) O-Phospho-L-homoserine => L-Cystathionine. Reaction R13363. No gene is listed for this step.
8) L-Cystathionine => L-Homocysteine. L-Cystathionine + H2O <=> L-Homocysteine + Ammonia + Pyruvate (R01286, EC 4.4.1.13). Catalysed by cysteine-S-conjugate beta-lyase: ATCC27039_05650, ATCC27039_22410.
9) L-Homocysteine => L-Methionine. 5-Methyltetrahydropteroyltri-L-glutamate + L-Homocysteine <=> Tetrahydropteroyltri-L-glutamate + L-Methionine (R04405, EC 2.1.1.14). Catalysed by 5-methyltetrahydropteroyltriglutamate--homocysteine methyltransferase: ATCC27039_12140.

## Histidine biosynthesis, PRPP => histidine (module M00026, complete in this genome)
1) 5-Phospho-alpha-D-ribose 1-diphosphate => 1-(5-Phospho-D-ribosyl)-ATP. 1-(5-Phospho-D-ribosyl)-ATP + Diphosphate <=> ATP + 5-Phospho-alpha-D-ribose 1-diphosphate (R01071, EC 2.4.2.17). Catalysed by ATP phosphoribosyltransferase: hisG (ATCC27039_09610).
2) 1-(5-Phospho-D-ribosyl)-ATP => Phosphoribosyl-AMP. 1-(5-Phospho-D-ribosyl)-ATP + H2O <=> Phosphoribosyl-AMP + Diphosphate (R04035, EC 3.6.1.31). Catalysed by phosphoribosyl-ATP pyrophosphohydrolase: hisE (ATCC27039_09600).
3) Phosphoribosyl-AMP => 5-(5-Phospho-D-ribosylaminoformimino)-1-(5-phosphoribosyl)-imidazole-4-carboxamide. Phosphoribosyl-AMP + H2O <=> 5-(5-Phospho-D-ribosylaminoformimino)-1-(5-phosphoribosyl)-imidazole-4-carboxamide (R04037, EC 3.5.4.19). Catalysed by phosphoribosyl-AMP cyclohydrolase: hisI (ATCC27039_08620).
4) 5-(5-Phospho-D-ribosylaminoformimino)-1-(5-phosphoribosyl)-imidazole-4-carboxamide <=> N-(5'-Phospho-D-1'-ribulosylformimino)-5-amino-1-(5''-phospho-D-ribosyl)-4-imidazolecarboxamide (R04640, EC 5.3.1.16). Catalysed by phosphoribosyl isomerase A: hisA (ATCC27039_11990).
5) N-(5'-Phospho-D-1'-ribulosylformimino)-5-amino-1-(5''-phospho-D-ribosyl)-4-imidazolecarboxamide => D-erythro-1-(Imidazol-4-yl)glycerol 3-phosphate. N-(5'-Phospho-D-1'-ribulosylformimino)-5-amino-1-(5''-phospho-D-ribosyl)-4-imidazolecarboxamide + L-Glutamine <=> D-erythro-1-(Imidazol-4-yl)glycerol 3-phosphate + 1-(5'-Phosphoribosyl)-5-amino-4-imidazolecarboxamide + L-Glutamate (R04558, EC 4.3.2.10). Catalysed by imidazole glycerol-phosphate synthase subunit HisF: hisF (ATCC27039_08580); imidazole glycerol-phosphate synthase subunit HisH: hisH (ATCC27039_12000).
6) D-erythro-1-(Imidazol-4-yl)glycerol 3-phosphate => 3-(Imidazol-4-yl)-2-oxopropyl phosphate. D-erythro-1-(Imidazol-4-yl)glycerol 3-phosphate <=> 3-(Imidazol-4-yl)-2-oxopropyl phosphate + H2O (R03457, EC 4.2.1.19). Catalysed by imidazoleglycerol-phosphate dehydratase: hisB (ATCC27039_12030).
7) 3-(Imidazol-4-yl)-2-oxopropyl phosphate => L-Histidinol phosphate. L-Histidinol phosphate + 2-Oxoglutarate <=> 3-(Imidazol-4-yl)-2-oxopropyl phosphate + L-Glutamate (R03243, EC 2.6.1.9). Catalysed by histidinol-phosphate aminotransferase: hisC (ATCC27039_12040), pat (ATCC27039_22150).
8) L-Histidinol phosphate => L-Histidinol. L-Histidinol phosphate + H2O <=> L-Histidinol + Orthophosphate (R03013, EC 3.1.3.15). Catalysed by histidinol-phosphatase: ATCC27039_15750.
9) L-Histidinol => L-Histidinal. L-Histidinol + NAD+ <=> L-Histidinal + NADH + H+ (R03012, EC 1.1.1.23). Catalysed by histidinol dehydrogenase: hisD (ATCC27039_12130).
10) L-Histidinal => L-Histidine. L-Histidinal + H2O + NAD+ <=> L-Histidine + NADH + H+ (R01163, EC 1.1.1.23). Catalysed by histidinol dehydrogenase: hisD.

## Lysine biosynthesis, DAP dehydrogenase pathway, aspartate => lysine (module M00526, complete in this genome)
1) L-Aspartate => 4-Phospho-L-aspartate. Reaction R00480 (ATCC27039_20770), as in step 1 of module M00017.
2) 4-Phospho-L-aspartate => L-Aspartate 4-semialdehyde. Reaction R02291 (asd), as in step 2 of module M00017.
3) L-Aspartate 4-semialdehyde => (2S,4S)-4-Hydroxy-2,3,4,5-tetrahydrodipicolinate. L-Aspartate 4-semialdehyde + Pyruvate <=> (2S,4S)-4-Hydroxy-2,3,4,5-tetrahydrodipicolinate + H2O (R10147, EC 4.3.3.7). Catalysed by 4-hydroxy-tetrahydrodipicolinate synthase: ATCC27039_04960, ATCC27039_08280, dapA (ATCC27039_12510).
4) (2S,4S)-4-Hydroxy-2,3,4,5-tetrahydrodipicolinate => 2,3,4,5-Tetrahydrodipicolinate. 2,3,4,5-Tetrahydrodipicolinate + NAD+ + H2O <=> (2S,4S)-4-Hydroxy-2,3,4,5-tetrahydrodipicolinate + NADH + H+ (R04198, EC 1.17.1.8). Catalysed by 4-hydroxy-tetrahydrodipicolinate reductase: dapB (ATCC27039_12530). Alternatively: 2,3,4,5-Tetrahydrodipicolinate + NADP+ + H2O <=> (2S,4S)-4-Hydroxy-2,3,4,5-tetrahydrodipicolinate + NADPH + H+ (R04199, EC 1.17.1.8). Catalysed by 4-hydroxy-tetrahydrodipicolinate reductase: dapB.
5) 2,3,4,5-Tetrahydrodipicolinate => L-2-Amino-6-oxoheptanedioate. L-2-Amino-6-oxoheptanedioate <=> 2,3,4,5-Tetrahydrodipicolinate + H2O (R04336). Non-enzymatic.
6) L-2-Amino-6-oxoheptanedioate => meso-2,6-Diaminoheptanedioate. meso-2,6-Diaminoheptanedioate + NADP+ + H2O <=> L-2-Amino-6-oxoheptanedioate + Ammonia + NADPH + H+ (R02755, EC 1.4.1.16). Catalysed by diaminopimelate dehydrogenase: ATCC27039_26750.
7) meso-2,6-Diaminoheptanedioate => L-Lysine. meso-2,6-Diaminoheptanedioate <=> L-Lysine + CO2 (R00451, EC 4.1.1.20). Catalysed by diaminopimelate decarboxylase: lysA (ATCC27039_15270).

## Tryptophan biosynthesis, chorismate => tryptophan (module M00023, complete in this genome)
1) Chorismate => Anthranilate. Chorismate + Ammonia <=> Anthranilate + Pyruvate + H2O (R00985, EC 4.1.3.27). Catalysed by anthranilate synthase component I: trpE (ATCC27039_07080); anthranilate synthase component II: trpG (ATCC27039_07070). Alternatively: Chorismate + L-Glutamine <=> Anthranilate + Pyruvate + L-Glutamate (R00986, EC 4.1.3.27). Catalysed by anthranilate synthase component I: trpE; anthranilate synthase component II: trpG.
2) Anthranilate => N-(5-Phospho-D-ribosyl)anthranilate. N-(5-Phospho-D-ribosyl)anthranilate + Diphosphate <=> Anthranilate + 5-Phospho-alpha-D-ribose 1-diphosphate (R01073, EC 2.4.2.18). Catalysed by anthranilate phosphoribosyltransferase: trpD (ATCC27039_07060).
3) N-(5-Phospho-D-ribosyl)anthranilate <=> 1-(2-Carboxyphenylamino)-1-deoxy-D-ribulose 5-phosphate (R03509, EC 5.3.1.24). Catalysed by phosphoribosyl isomerase A: hisA.
4) 1-(2-Carboxyphenylamino)-1-deoxy-D-ribulose 5-phosphate => Indoleglycerol phosphate. 1-(2-Carboxyphenylamino)-1-deoxy-D-ribulose 5-phosphate <=> Indoleglycerol phosphate + CO2 + H2O (R03508, EC 4.1.1.48). Catalysed by indole-3-glycerol phosphate synthase: trpC (ATCC27039_08630).
5) Indoleglycerol phosphate => L-Tryptophan. L-Serine + Indoleglycerol phosphate <=> L-Tryptophan + D-Glyceraldehyde 3-phosphate + H2O (R02722, EC 4.2.1.20). Catalysed by tryptophan synthase alpha chain: trpA (ATCC27039_07040); tryptophan synthase beta chain: ATCC27039_07050.

## Glycolysis, core module involving three-carbon compounds (module M00002, complete in this genome)
1) Glycerone phosphate <=> D-Glyceraldehyde 3-phosphate. D-Glyceraldehyde 3-phosphate <=> Glycerone phosphate (R01015, EC 5.3.1.1). Catalysed by triosephosphate isomerase (TIM): tpiA (ATCC27039_08980).
2) D-Glyceraldehyde 3-phosphate <=> 3-Phospho-D-glyceroyl phosphate. D-Glyceraldehyde 3-phosphate + Orthophosphate + NAD+ <=> 3-Phospho-D-glyceroyl phosphate + NADH + H+ (R01061, EC 1.2.1.12). Catalysed by glyceraldehyde 3-phosphate dehydrogenase (phosphorylating): gapA (ATCC27039_05920), ATCC27039_08960.
3) 3-Phospho-D-glyceroyl phosphate <=> 3-Phospho-D-glycerate. ATP + 3-Phospho-D-glycerate <=> ADP + 3-Phospho-D-glyceroyl phosphate (R01512, EC 2.7.2.3). Catalysed by phosphoglycerate kinase: pgk (ATCC27039_08970).
4) 3-Phospho-D-glycerate <=> 2-Phospho-D-glycerate. 2-Phospho-D-glycerate <=> 3-Phospho-D-glycerate (R01518, EC 5.4.2.11). Catalysed by 2,3-bisphosphoglycerate-dependent phosphoglycerate mutase: gpmA (ATCC27039_19750).
5) 2-Phospho-D-glycerate <=> Phosphoenolpyruvate. 2-Phospho-D-glycerate <=> Phosphoenolpyruvate + H2O (R00658, EC 4.2.1.11). Catalysed by enolase 1/2/3: eno (ATCC27039_26910).
6) Phosphoenolpyruvate => Pyruvate. ATP + Pyruvate <=> ADP + Phosphoenolpyruvate (R00200, EC 2.7.1.40). Catalysed by pyruvate kinase: ATCC27039_08650.

## Ornithine biosynthesis, glutamate => ornithine (module M00028, complete in this genome)
1) L-Glutamate => N-Acetyl-L-glutamate. Acetyl-CoA + L-Glutamate <=> CoA + N-Acetyl-L-glutamate (R00259, EC 2.3.1.1). Catalysed by amino-acid N-acetyltransferase: ATCC27039_01240; glutamate N-acetyltransferase / amino-acid N-acetyltransferase: argJ (ATCC27039_11660).
2) N-Acetyl-L-glutamate => N-Acetyl-L-glutamate 5-phosphate. ATP + N-Acetyl-L-glutamate <=> ADP + N-Acetyl-L-glutamate 5-phosphate (R02649, EC 2.7.2.8). Catalysed by acetylglutamate kinase: argB (ATCC27039_11650).
3) N-Acetyl-L-glutamate 5-phosphate => N-Acetyl-L-glutamate 5-semialdehyde. N-Acetyl-L-glutamate 5-semialdehyde + Orthophosphate + NADP+ <=> N-Acetyl-L-glutamate 5-phosphate + NADPH + H+ (R03443, EC 1.2.1.38). Catalysed by N-acetyl-gamma-glutamyl-phosphate reductase: argC (ATCC27039_11670).
4) N-Acetyl-L-glutamate 5-semialdehyde => N-Acetylornithine. N-Acetylornithine + 2-Oxoglutarate <=> N-Acetyl-L-glutamate 5-semialdehyde + L-Glutamate (R02283, EC 2.6.1.11). Catalysed by acetylornithine/N-succinyldiaminopimelate aminotransferase: argD (ATCC27039_11640).
5) N-Acetylornithine => L-Ornithine. N-Acetylornithine + L-Glutamate <=> L-Ornithine + N-Acetyl-L-glutamate (R02282, EC 2.3.1.35). Catalysed by glutamate N-acetyltransferase / amino-acid N-acetyltransferase: argJ.

## Pentose phosphate pathway, non-oxidative phase, fructose-6P => ribose-5P (module M00007, complete in this genome)
1) D-Fructose 6-phosphate + D-Glyceraldehyde 3-phosphate <=> D-Erythrose 4-phosphate + D-Xylulose 5-phosphate (R01067, EC 2.2.1.1). Catalysed by transketolase: ATCC27039_01320.
2) D-Erythrose 4-phosphate + D-Fructose 6-phosphate <=> Sedoheptulose 7-phosphate + D-Glyceraldehyde 3-phosphate. Sedoheptulose 7-phosphate + D-Glyceraldehyde 3-phosphate <=> D-Erythrose 4-phosphate + D-Fructose 6-phosphate (R08575, EC 2.2.1.2). Catalysed by transaldolase: ATCC27039_02700.
3) Sedoheptulose 7-phosphate + D-Glyceraldehyde 3-phosphate <=> D-Ribose 5-phosphate + D-Xylulose 5-phosphate (R01641, EC 2.2.1.1). Catalysed by transketolase: ATCC27039_01320.
4) D-Xylulose 5-phosphate <=> D-Ribulose 5-phosphate. D-Ribulose 5-phosphate <=> D-Xylulose 5-phosphate (R01529, EC 5.1.3.1). Catalysed by ribulose-phosphate 3-epimerase: ATCC27039_09720.
5) D-Ribulose 5-phosphate <=> D-Ribose 5-phosphate. D-Ribose 5-phosphate <=> D-Ribulose 5-phosphate (R01056, EC 5.3.1.6). Catalysed by ribose 5-phosphate isomerase B: ATCC27039_13980, ATCC27039_17900.

## Serine biosynthesis, glycerate-3P => serine (module M00020, complete in this genome)
1) 3-Phospho-D-glycerate <=> 3-Phosphonooxypyruvate. 3-Phospho-D-glycerate + NAD+ <=> 3-Phosphonooxypyruvate + NADH + H+ (R01513, EC 1.1.1.95). Catalysed by D-3-phosphoglycerate dehydrogenase / 2-oxoglutarate reductase: ATCC27039_23770.
2) 3-Phosphonooxypyruvate <=> O-Phospho-L-serine. O-Phospho-L-serine + 2-Oxoglutarate <=> 3-Phosphonooxypyruvate + L-Glutamate (R04173, EC 2.6.1.52). Catalysed by phosphoserine aminotransferase: serC (ATCC27039_23760).
3) O-Phospho-L-serine => L-Serine. O-Phospho-L-serine + H2O <=> L-Serine + Orthophosphate (R00582, EC 3.1.3.3). Catalysed by phosphoserine phosphatase: serB (ATCC27039_07620).

## Citrate cycle, first carbon oxidation, oxaloacetate => 2-oxoglutarate (module M00010, complete in this genome)
1) Oxaloacetate + Acetyl-CoA => Citrate. Citrate + CoA <=> Acetyl-CoA + H2O + Oxaloacetate (R00351, EC 2.3.3.1). Catalysed by citrate synthase: ATCC27039_17470.
2) Citrate => Isocitrate. Citrate <=> cis-Aconitate + H2O (R01325, EC 4.2.1.3). Catalysed by aconitate hydratase A / 2-methylisocitrate dehydratase: ATCC27039_08110. Then: Isocitrate <=> cis-Aconitate + H2O (R01900, EC 4.2.1.3). Catalysed by aconitate hydratase A / 2-methylisocitrate dehydratase: ATCC27039_08110. Alternatively: Citrate <=> Isocitrate (R01324, EC 4.2.1.3). Catalysed by aconitate hydratase A / 2-methylisocitrate dehydratase: ATCC27039_08110.
3) Isocitrate => 2-Oxoglutarate. Isocitrate + NADP+ <=> Oxalosuccinate + NADPH + H+ (R01899, EC 1.1.1.42). Catalysed by isocitrate dehydrogenase: ATCC27039_15420. Then: Oxalosuccinate <=> 2-Oxoglutarate + CO2 (R00268, EC 1.1.1.42). Catalysed by isocitrate dehydrogenase: ATCC27039_15420. Alternatively: Isocitrate + NADP+ <=> 2-Oxoglutarate + CO2 + NADPH + H+ (R00267, EC 1.1.1.42). Catalysed by isocitrate dehydrogenase: ATCC27039_15420.

## Proline biosynthesis, glutamate => proline (module M00015, complete in this genome)
1) L-Glutamate => L-Glutamyl 5-phosphate. ATP + L-Glutamate <=> ADP + L-Glutamyl 5-phosphate (R00239, EC 2.7.2.11). Catalysed by glutamate 5-kinase: proB (ATCC27039_06500).
2) L-Glutamyl 5-phosphate => L-Glutamate 5-semialdehyde. L-Glutamate 5-semialdehyde + Orthophosphate + NADP+ <=> L-Glutamyl 5-phosphate + NADPH + H+ (R03313, EC 1.2.1.41). Catalysed by glutamate-5-semialdehyde dehydrogenase: proA (ATCC27039_06510).
3) L-Glutamate 5-semialdehyde => (S)-1-Pyrroline-5-carboxylate. L-Glutamate 5-semialdehyde <=> (S)-1-Pyrroline-5-carboxylate + H2O (R03314). Non-enzymatic.
4) (S)-1-Pyrroline-5-carboxylate => L-Proline. L-Proline + NADP+ <=> (S)-1-Pyrroline-5-carboxylate + NADPH + H+ (R01251, EC 1.5.1.2). Catalysed by pyrroline-5-carboxylate reductase: proC (ATCC27039_13530).

## Arginine biosynthesis, ornithine => arginine (module M00844, complete in this genome)
1) Carbamoyl phosphate + L-Ornithine => L-Citrulline. Carbamoyl phosphate + L-Ornithine <=> Orthophosphate + L-Citrulline (R01398, EC 2.1.3.3). Catalysed by ornithine carbamoyltransferase: arcB (ATCC27039_09770).
2) L-Citrulline + L-Aspartate => N-(L-Arginino)succinate. ATP + L-Citrulline + L-Aspartate <=> AMP + Diphosphate + N-(L-Arginino)succinate (R01954, EC 6.3.4.5). Catalysed by argininosuccinate synthase: argG (ATCC27039_11620).
3) N-(L-Arginino)succinate => L-Arginine + Fumarate. N-(L-Arginino)succinate <=> Fumarate + L-Arginine (R01086, EC 4.3.2.1). Catalysed by argininosuccinate lyase: argH (ATCC27039_11600).

## Cysteine biosynthesis, serine => cysteine (module M00021, complete in this genome)
1) L-Serine => O-Acetyl-L-serine. L-Serine + Acetyl-CoA <=> O-Acetyl-L-serine + CoA (R00586, EC 2.3.1.30). Catalysed by serine O-acetyltransferase: ATCC27039_13950.
2) O-Acetyl-L-serine + Hydrogen sulfide => L-Cysteine. O-Acetyl-L-serine + Hydrogen sulfide <=> L-Cysteine + Acetate (R00897, EC 2.5.1.47). Catalysed by cysteine synthase: ATCC27039_13940.

## Lysine biosynthesis, succinyl-DAP pathway, aspartate => lysine (module M00016, partly present)
1) L-Aspartate => 4-Phospho-L-aspartate. Reaction R00480 (ATCC27039_20770), as in step 1 of module M00017.
2) 4-Phospho-L-aspartate => L-Aspartate 4-semialdehyde. Reaction R02291 (asd), as in step 2 of module M00017.
3) L-Aspartate 4-semialdehyde => (2S,4S)-4-Hydroxy-2,3,4,5-tetrahydrodipicolinate. Reaction R10147 (ATCC27039_04960, ATCC27039_08280, dapA), as in step 3 of module M00526.
4) (2S,4S)-4-Hydroxy-2,3,4,5-tetrahydrodipicolinate => 2,3,4,5-Tetrahydrodipicolinate. Reaction R04198 (dapB), as in step 4 of module M00526. Alternatively: Reaction R04199 (dapB), as in step 4 of module M00526.
5) 2,3,4,5-Tetrahydrodipicolinate => N-Succinyl-2-L-amino-6-oxoheptanedioate. Succinyl-CoA + 2,3,4,5-Tetrahydrodipicolinate + H2O <=> CoA + N-Succinyl-2-L-amino-6-oxoheptanedioate (R04365, EC 2.3.1.117). Catalysed by 2,3,4,5-tetrahydropyridine-2,6-dicarboxylate N-succinyltransferase: dapD (ATCC27039_17340).
6) N-Succinyl-2-L-amino-6-oxoheptanedioate => N-Succinyl-LL-2,6-diaminoheptanedioate. N-Succinyl-LL-2,6-diaminoheptanedioate + 2-Oxoglutarate <=> N-Succinyl-2-L-amino-6-oxoheptanedioate + L-Glutamate (R04475, EC 2.6.1.17). Catalysed by acetylornithine/N-succinyldiaminopimelate aminotransferase: argD.
7) N-Succinyl-LL-2,6-diaminoheptanedioate => LL-2,6-Diaminoheptanedioate. Reaction R02734. No gene is listed for this step.
8) LL-2,6-Diaminoheptanedioate <=> meso-2,6-Diaminoheptanedioate (R02735, EC 5.1.1.7). Catalysed by diaminopimelate epimerase: dapF (ATCC27039_05960).
9) meso-2,6-Diaminoheptanedioate => L-Lysine. Reaction R00451 (lysA), as in step 7 of module M00526.

## Shikimate pathway, phosphoenolpyruvate + erythrose-4P => chorismate (module M00022, partly present)
1) Phosphoenolpyruvate + D-Erythrose 4-phosphate => 2-Dehydro-3-deoxy-D-arabino-heptonate 7-phosphate. Phosphoenolpyruvate + D-Erythrose 4-phosphate + H2O <=> 2-Dehydro-3-deoxy-D-arabino-heptonate 7-phosphate + Orthophosphate (R01826, EC 2.5.1.54). Catalysed by 3-deoxy-7-phosphoheptulonate synthase: ATCC27039_07820.
2) 2-Dehydro-3-deoxy-D-arabino-heptonate 7-phosphate => 3-Dehydroquinate. 2-Dehydro-3-deoxy-D-arabino-heptonate 7-phosphate <=> 3-Dehydroquinate + Orthophosphate (R03083, EC 4.2.3.4). Catalysed by shikimate kinase / 3-dehydroquinate synthase: ATCC27039_10010.
3) 3-Dehydroquinate => 3-Dehydroshikimate. Reaction R03084. No gene is listed for this step.
4) 3-Dehydroshikimate => Shikimate. Reaction R02413. No gene is listed for this step.
5) Shikimate => Shikimate 3-phosphate. ATP + Shikimate <=> ADP + Shikimate 3-phosphate (R02412, EC 2.7.1.71). Catalysed by shikimate kinase / 3-dehydroquinate synthase: ATCC27039_10010.
6) Shikimate 3-phosphate => 5-O-(1-Carboxyvinyl)-3-phosphoshikimate. Phosphoenolpyruvate + Shikimate 3-phosphate <=> Orthophosphate + 5-O-(1-Carboxyvinyl)-3-phosphoshikimate (R03460, EC 2.5.1.19). Catalysed by 3-phosphoshikimate 1-carboxyvinyltransferase: aroA (ATCC27039_15430).
7) 5-O-(1-Carboxyvinyl)-3-phosphoshikimate => Chorismate. 5-O-(1-Carboxyvinyl)-3-phosphoshikimate <=> Chorismate + Orthophosphate (R01714, EC 4.2.3.5). Catalysed by chorismate synthase: aroC (ATCC27039_10020).

## Phenylalanine biosynthesis, chorismate => phenylpyruvate => phenylalanine (module M00024, partly present)
1) Chorismate <=> Prephenate (R01715, EC 5.4.99.5). Catalysed by chorismate mutase: ATCC27039_13840.
2) Prephenate => Phenylpyruvate. Prephenate <=> Phenylpyruvate + H2O + CO2 (R01373, EC 4.2.1.51). Catalysed by prephenate dehydratase: pheA (ATCC27039_21860).
3) Phenylpyruvate => L-Phenylalanine. L-Phenylalanine + 2-Oxoglutarate <=> Phenylpyruvate + L-Glutamate (R00694, EC 2.6.1.1, 2.6.1.9). Catalysed by aspartate aminotransferase: ATCC27039_01510; histidinol-phosphate aminotransferase: hisC, pat.

## Tyrosine biosynthesis, chorismate => HPP => tyrosine (module M00025, partly present)
1) Chorismate => Prephenate. Reaction R01715 (ATCC27039_13840), as in step 1 of module M00024.
2) Prephenate => 3-(4-Hydroxyphenyl)pyruvate. Prephenate + NAD+ <=> 3-(4-Hydroxyphenyl)pyruvate + CO2 + NADH + H+ (R01728, EC 1.3.1.12). Catalysed by prephenate dehydrogenase: ATCC27039_09050.
3) 3-(4-Hydroxyphenyl)pyruvate => L-Tyrosine. L-Tyrosine + 2-Oxoglutarate <=> 3-(4-Hydroxyphenyl)pyruvate + L-Glutamate (R00734, EC 2.6.1.1, 2.6.1.9). Catalysed by aspartate aminotransferase: ATCC27039_01510; histidinol-phosphate aminotransferase: hisC, pat.

## Isoleucine biosynthesis, pyruvate => 2-oxobutanoate (module M00535, partly present)
1) Pyruvate => (R)-2-Methylmalate. Reaction R07399. No gene is listed for this step.
2) (R)-2-Methylmalate => 2-Methylmaleate. (R)-2-Methylmalate <=> 2-Methylmaleate + H2O (R03896, EC 4.2.1.35). Catalysed by 3-isopropylmalate/(R)-2-methylmalate dehydratase large subunit: leuC (ATCC27039_06100); 3-isopropylmalate/(R)-2-methylmalate dehydratase small subunit: leuD (ATCC27039_06110).
3) 2-Methylmaleate => D-erythro-3-Methylmalate. 2-Methylmaleate + H2O <=> D-erythro-3-Methylmalate (R03898, EC 4.2.1.35). Catalysed by 3-isopropylmalate/(R)-2-methylmalate dehydratase large subunit: leuC; 3-isopropylmalate/(R)-2-methylmalate dehydratase small subunit: leuD.
4) D-erythro-3-Methylmalate => 2-Oxobutanoate. 2-Oxobutanoate + CO2 + NADH + H+ <=> D-erythro-3-Methylmalate + NAD+ (R00994, EC 1.1.1.85). Catalysed by 3-isopropylmalate dehydrogenase: leuB (ATCC27039_04490).

## Cysteine biosynthesis, methionine => cysteine (module M00609, partly present)
1) L-Methionine => S-Adenosyl-L-methionine. Orthophosphate + Diphosphate + S-Adenosyl-L-methionine <=> ATP + L-Methionine + H2O (R00177, EC 2.5.1.6). Catalysed by S-adenosylmethionine synthetase: metK (ATCC27039_09840).
2) S-Adenosyl-L-methionine => S-Adenosyl-L-homocysteine. Reaction R10404. No gene is listed for this step.
3) S-Adenosyl-L-homocysteine => S-Ribosyl-L-homocysteine. S-Adenosyl-L-homocysteine + H2O <=> S-Ribosyl-L-homocysteine + Adenine (R00194, EC 3.2.2.9). Catalysed by adenosylhomocysteine nucleosidase: ATCC27039_24000.
4) S-Ribosyl-L-homocysteine => L-Homocysteine. S-Ribosyl-L-homocysteine <=> (S)-4,5-Dihydroxypentane-2,3-dione + L-Homocysteine (R01291, EC 4.4.1.21). Catalysed by S-ribosylhomocysteine lyase: luxS (ATCC27039_24020).
5) L-Homocysteine => L-Cystathionine. Reaction R10305. No gene is listed for this step.
6) L-Cystathionine => L-Cysteine. Reaction R01001. No gene is listed for this step.

## Formaldehyde assimilation, ribulose monophosphate pathway (module M00345, partly present)
1) D-Ribulose 5-phosphate + Formaldehyde <=> D-arabino-Hex-3-ulose 6-phosphate. Reaction R05338. No gene is listed for this step.
2) D-arabino-Hex-3-ulose 6-phosphate <=> D-Fructose 6-phosphate. Reaction R05339. No gene is listed for this step.
3) D-Fructose 6-phosphate <=> D-Fructose 1,6-bisphosphate. ATP + D-Fructose 6-phosphate <=> ADP + D-Fructose 1,6-bisphosphate (R00756, EC 2.7.1.11). Catalysed by 6-phosphofructokinase 1: ATCC27039_15000; ATP-dependent phosphofructokinase / diphosphate-dependent phosphofructokinase: pfkA (ATCC27039_09400).
4) D-Fructose 1,6-bisphosphate <=> D-Glyceraldehyde 3-phosphate. D-Fructose 1,6-bisphosphate <=> Glycerone phosphate + D-Glyceraldehyde 3-phosphate (R01068, EC 4.1.2.13). Catalysed by fructose-bisphosphate aldolase, class II: fba (ATCC27039_19160).

## Further reactions
L-Threonine => 2-Oxobutanoate. L-Threonine <=> 2-Oxobutanoate + Ammonia (R00996, EC 4.3.1.19). Catalysed by threonine dehydratase: ATCC27039_00220, ilvA (ATCC27039_27170).
L-Arginine => L-Ornithine + Urea. L-Arginine + H2O <=> L-Ornithine + Urea (R00551, EC 3.5.3.1). Catalysed by arginase: ATCC27039_07900.
O-Phospho-L-homoserine => L-Threonine. O-Phospho-L-homoserine + H2O <=> L-Threonine + Orthophosphate (R01466, EC 4.2.3.1). Catalysed by threonine synthase: thrC (ATCC27039_23660).
L-Arogenate => L-Phenylalanine. L-Arogenate <=> L-Phenylalanine + H2O + CO2 (R00691, EC 4.2.1.51). Catalysed by prephenate dehydratase: pheA.
D-Ribose 5-phosphate => 5-Phospho-alpha-D-ribose 1-diphosphate. ATP + D-Ribose 5-phosphate <=> AMP + 5-Phospho-alpha-D-ribose 1-diphosphate (R01049, EC 2.7.6.1). Catalysed by ribose-phosphate pyrophosphokinase: prs (ATCC27039_26840).
3-Methyl-2-oxobutanoic acid => alpha-Isopropylmalate. alpha-Isopropylmalate + CoA <=> Acetyl-CoA + 3-Methyl-2-oxobutanoic acid + H2O (R01213, EC 2.3.3.13). Catalysed by 2-isopropylmalate synthase: leuA (ATCC27039_07460).
alpha-Isopropylmalate => (2R,3S)-3-Isopropylmalate. (2R,3S)-3-Isopropylmalate <=> alpha-Isopropylmalate (R10170, EC 4.2.1.33). Catalysed by 3-isopropylmalate/(R)-2-methylmalate dehydratase large subunit: leuC; 3-isopropylmalate/(R)-2-methylmalate dehydratase small subunit: leuD.
(2R,3S)-3-Isopropylmalate => 4-Methyl-2-oxopentanoate. (2R,3S)-3-Isopropylmalate + NAD+ <=> 4-Methyl-2-oxopentanoate + CO2 + NADH + H+ (R10052, EC 1.1.1.85). Catalysed by 3-isopropylmalate dehydrogenase: leuB.
L-Aspartate <=> Oxaloacetate. L-Aspartate + 2-Oxoglutarate <=> Oxaloacetate + L-Glutamate (R00355, EC 2.6.1.1). Catalysed by aspartate aminotransferase: ATCC27039_01510.
L-Glutamate => L-Glutamine. ATP + L-Glutamate + Ammonia <=> ADP + Orthophosphate + L-Glutamine (R00253, EC 6.3.1.2). Catalysed by glutamine synthetase: ATCC27039_10780, ATCC27039_10840.
Glycine <=> L-Serine. 5,10-Methylenetetrahydrofolate + Glycine + H2O <=> Tetrahydrofolate + L-Serine (R00945, EC 2.1.2.1). Catalysed by glycine hydroxymethyltransferase: glyA (ATCC27039_03580).
L-Serine => Pyruvate. L-Serine <=> Pyruvate + Ammonia (R00220, EC 4.3.1.17, 4.3.1.19). Catalysed by L-serine dehydratase: sdaA (ATCC27039_23020); threonine dehydratase: ATCC27039_00220, ilvA.
(S)-1-Pyrroline-5-carboxylate => L-Proline. L-Proline + NAD+ <=> (S)-1-Pyrroline-5-carboxylate + NADH + H+ (R01248, EC 1.5.1.2). Catalysed by pyrroline-5-carboxylate reductase: proC.
O-Phospho-L-serine => L-Cysteine. O-Phospho-L-serine + Hydrogen sulfide <=> L-Cysteine + Orthophosphate (R07274, EC 2.5.1.47). Catalysed by cysteine synthase: ATCC27039_13940.
L-Histidinol => L-Histidine. L-Histidinol + 2 NAD+ + H2O <=> L-Histidine + 2 NADH + 2 H+ (R01158, EC 1.1.1.23). Catalysed by histidinol dehydrogenase: hisD.
L-Leucine <=> 4-Methyl-2-oxopentanoate. L-Leucine + 2-Oxoglutarate <=> 4-Methyl-2-oxopentanoate + L-Glutamate (R01090, EC 2.6.1.42). Catalysed by branched-chain amino acid aminotransferase: ilvE.

## Modules complete in this genome
Lysine biosynthesis, DAP dehydrogenase pathway, aspartate => lysine (M00526)
Valine/isoleucine biosynthesis, pyruvate => valine / 2-oxobutanoate => isoleucine (M00019)
Serine biosynthesis, glycerate-3P => serine (M00020)
Cysteine biosynthesis, serine => cysteine (M00021)
Tryptophan biosynthesis, chorismate => tryptophan (M00023)
Histidine biosynthesis, PRPP => histidine (M00026)
Ornithine biosynthesis, glutamate => ornithine (M00028)
Citrate cycle, first carbon oxidation, oxaloacetate => 2-oxoglutarate (M00010)
Glycolysis, core module involving three-carbon compounds (M00002)
PRPP biosynthesis, ribose-5P => PRPP (M00005)
Pentose phosphate pathway, non-oxidative phase, fructose-6P => ribose-5P (M00007)
Proline biosynthesis, glutamate => proline (M00015)
Methionine biosynthesis, aspartate => homoserine => methionine (M00017)
Threonine biosynthesis, aspartate => homoserine => threonine (M00018)
Isoleucine biosynthesis, threonine => 2-oxobutanoate => isoleucine (M00570)
Leucine biosynthesis, 2-oxoisovalerate => 2-oxoisocaproate (M00432)
Arginine biosynthesis, ornithine => arginine (M00844)
